One subsystem of 1196159.3 (emmamglass/PATHGENN), a genome-scale metabolic model of Listeria monocytogenes serotype 4b str. 81-0558: 3 reactions and 1 gene.
The model file names no subsystems; reactions are grouped by the subsystem or pathway that their identifiers have in BiGG, VMH, KEGG or MetaCyc, so a group may be only a fragment of its pathway.
Gene identifiers with a prefix, such as ffa:FFWV33_04075, appear to be sequence matches in KEGG and can belong to other species.

- Trinitrotoluene + 2 NADPH + 2 H+ <-> 4-Hydroxylamino-2,6-dinitrotoluene + H2O + 2 NADP in the cytosol. rxn07804 (EC 1.-.-.-), encoded by ffa:FFWV33_04075.
- 2 NADH + 2 H+ + Trinitrotoluene <-> H2O + 2 NAD + 4-Hydroxylamino-2,6-dinitrotoluene in the cytosol. rxn07807 (EC 1.-.-.-), encoded by ffa:FFWV33_04075.
- 2 NADH + 2 H+ + Trinitrotoluene <-> 2-Hydroxylamino-4,6-dinitrotoluene + H2O + 2 NAD in the cytosol. rxn07832 (EC 1.-.-.-), encoded by ffa:FFWV33_04075.

Subsystem: Nitrotoluene degradation